Listeria_monocytogenes_4a_L99 (opencobra/cobratoolbox): NAD metabolism
Organism: Listeria monocytogenes
16 reactions and 12 genes.

- L-aspartate(1-) + H2O + O2 -> Hydrogen peroxide + Ammonium + Oxaloacetate in the cytosol. L-aspartate oxidase (EC 1.4.3.16, 1.4.3.2), encoded by 565047.3.peg.2100.
- L-aspartate(1-) + Fumarate -> H+ + Iminoaspartate + Succinate in the cytosol. L-aspartate oxidase (EC 1.5.99), no gene assigned.
- Dihydroxyacetone phosphate + Iminoaspartate -> 2 H2O + phosphate + quinolinate(2-) in the cytosol. quinolinate synthase (EC 2.5.1.72), encoded by 565047.3.peg.2102.
- 2 H+ + 5-Phospho-alpha-D-ribose 1-diphosphate + quinolinate(2-) -> CO2 + Nicotinate D-ribonucleotide + Diphosphate in the cytosol. Nicotinate-Nucleotide Diphosphorylase (Carboxylating) (EC 2.4.2.19), encoded by 565047.3.peg.2101.
- ATP + H+ + Nicotinate D-ribonucleotide -> Deamino-NAD+ + Diphosphate in the cytosol. Nicotinate-Nucleotide Adenylyltransferase (EC 2.7.7.1, 2.7.7.18), encoded by 565047.3.peg.1565.
- ATP + Deamino-NAD+ + Ammonium -> AMP + H+ + NAD+ + Diphosphate in the cytosol. NAD synthase (nh3) (EC 6.3.1.5, 6.3.5.1), encoded by 565047.3.peg.1108.
- ATP + Deamino-NAD+ + L-glutamine + H2O -> AMP + L-glutamate(1-) + H+ + NAD+ + Diphosphate in the cytosol. NAD Synthase (Glutamine-Hydrolysing) (EC 6.3.5.1), no gene assigned.
- 5,6-Dimethylbenzimidazole + Nicotinate D-ribonucleotide -> N1-(5-Phospho-alpha-D-ribosyl)-5,6-dimethylbenzimidazole + H+ + Nicotinate in the cytosol. Nicotinate-nucleotide dimethylbenzimidazole phosphoribosyltransferase (EC 2.4.2.21), no gene assigned.
- H+ + Nicotinate + 5-Phospho-alpha-D-ribose 1-diphosphate -> Nicotinate D-ribonucleotide + Diphosphate in the cytosol. NAPRTase (EC 2.4.2.11), encoded by 565047.3.peg.1107.
- H2O + Nicotinate D-ribonucleotide -> Nicotinate D-ribonucleoside + phosphate in the cytosol. Nicotinate D-Ribonucleotide Phosphohydrolase (EC 3.1.3.-, 3.1.3.5), encoded by 565047.3.peg.155.
- H+ + Nicotinate + alpha-D-Ribose 1-phosphate <-> Nicotinate D-ribonucleoside + phosphate in the cytosol. nucleotide phosphatase (EC 2.4.2.1), encoded by 565047.3.peg.1939 or 565047.3.peg.2036.
- L-aspartate(1-) + O2 -> Hydrogen peroxide + H+ + Iminoaspartate in the cytosol. L-aspartate oxidase (EC 1.4.3.16), encoded by 565047.3.peg.2100.
- ATP + NAD+ -> ADP + H+ + NADP+ in the cytosol. NAD Kinase (EC 2.7.1.23), encoded by 565047.3.peg.1670 or 565047.3.peg.994.
- dTTP + NAD+ -> dTDP + H+ + NADP+ in the cytosol. NAD kinase (dTTP) (EC 2.7.1.23), encoded by 565047.3.peg.1670 or 565047.3.peg.994.
- phosphate + N-Ribosylnicotinamide <-> H+ + Nicotinamide + alpha-D-Ribose 1-phosphate in the cytosol. Purine-Nucleoside Phosphorylase (EC 2.4.2, 2.4.2.1), encoded by 565047.3.peg.2036 or (565047.3.peg.1939 or 565047.3.peg.2036).
- H2O + Nicotinamide -> Nicotinate + Ammonium in the cytosol. nicotinamidase (EC 3.5.1.19), encoded by 565047.3.peg.2605.